One subsystem of 1574262.0 (lanl/friendlyNets), a genome-scale metabolic model of Sutterella sp. KLE1602: 3 reactions and 2 genes.
The model file names no subsystems; reactions are grouped by the subsystem or pathway that their identifiers have in BiGG, VMH, KEGG or MetaCyc, so a group may be only a fragment of its pathway.

reaction | equation | compartment | EC | gene rule | PMID
(S)-3-Hydroxybutanoyl-CoA:NAD+ oxidoreductase | (S)-3-Hydroxybutyryl-CoA + NAD <-> Acetoacetyl-CoA + NADH + H+ | cytosol | 1.1.1.211, 1.1.1.35 | WP_156469716.1 | -
Acetyl-CoA:acetyl-CoA C-acetyltransferase | 2 Acetyl-CoA <-> CoA + Acetoacetyl-CoA | cytosol | 2.3.1.9 | WP_005433831.1 | -
(S)-3-Hydroxybutanoyl-CoA hydro-lyase | (S)-3-Hydroxybutyryl-CoA <-> Crotonyl-CoA + H2O | cytosol | 4.2.1.-, 4.2.1.17, 4.2.1.55 | WP_156469716.1 | -

Subsystem: Fatty Acid Degradation